AGORA2 Bacillus cereus VD045: Glycerophospholipid metabolism (part 1 of 2)
Organism: Bacillus cereus VD045
203 reactions and 92 genes.

- 3-Hydroxypropanal + H+ + NADH ⇌ Propane-1,3-diol + NAD+ in the cytosol. 1,3-propanediol dehydrogenase, reversible (EC 1.1.1.202), encoded by WP_001158673.1 or WP_001158673.1.
- 14-methyl-hexa-decanoyl-ACP + CoA ⇌ acyl carrier protein + fa12coa,Anteiso-C17:0 CoA Anteisoheptadecanoyl-CoA in the cytosol. 14-methyl-hexa-decanoyl-ACP[acyl-carrier-protein] transferase (EC 2.3.1.180), encoded by IIE_RS25545 or IIE_RS05940 or IIE_RS25520.
- 2-methylbutanoyl-CoA(4-) + acyl carrier protein ⇌ 2-methylbutanoyl-ACP,2-methylbutyryl-ACP + CoA in the cytosol. 2-methylbutanoyl-CoA[acyl-carrier-protein] transferase (EC 2.3.1.180), encoded by IIE_RS25520 or IIE_RS25545 or IIE_RS05940.
- 12-methyl-tetra-decanoyl-ACP + CoA ⇌ acyl carrier protein + fa4coa,Anteiso-C15:0 CoA Anteisopentadecanoyl-CoA in the cytosol. 12-methyl-tetra-decanoyl-ACP[acyl-carrier-protein] transferase (EC 2.3.1.180), encoded by IIE_RS05940 or IIE_RS25545 or IIE_RS25520.
- acyl carrier protein + isobutyryl-CoA(4-) ⇌ 2-methylpropionyl-ACP,isobutyryl-ACP + CoA in the cytosol. 2-methylpropionyl-CoA[acyl-carrier-protein] transferase (EC 2.3.1.180), encoded by IIE_RS25520 or IIE_RS05940 or IIE_RS25545.
- 14-methyl-pentadecanoyl-ACP + CoA ⇌ acyl carrier protein + fa6coa,Iso-C16:0 CoA Isohexadecanoyl-CoA in the cytosol. 14-methyl-pentadecanoyl-ACP[acyl-carrier-protein] transferase (EC 2.3.1.180), encoded by IIE_RS25545 or IIE_RS05940 or IIE_RS25520.
- 15-methyl-hexa-decanoyl-ACP + CoA ⇌ acyl carrier protein + fa11coa, Iso-C17:0 CoA Isoheptadecanoyl-CoA in the cytosol. 15-methyl-hexa-decanoyl-ACP[acyl-carrier-protein] transferase (EC 2.3.1.180), encoded by IIE_RS25545 or IIE_RS05940 or IIE_RS25520.
- 13-methyl-tetra-decanoyl-ACP + CoA ⇌ acyl carrier protein + fa3coa,Iso-C15:0 CoA Isopentadecanoyl-CoA in the cytosol. 13-methyl-tetra-decanoyl-ACP[acyl-carrier-protein] transferase (EC 2.3.1.180), encoded by IIE_RS25520 or IIE_RS25545 or IIE_RS05940.
- 12-methyl-tridecanoyl-ACP + CoA ⇌ acyl carrier protein + fa1coa,Iso-C14:0 CoA Isotetradecanoyl-CoA in the cytosol. 12-methyl-tridecanoyl-ACP[acyl-carrier-protein] transferase (EC 2.3.1.180), encoded by IIE_RS25520 or IIE_RS25545 or IIE_RS05940.
- acyl carrier protein + Isovaleryl-CoA ⇌ 3-methylbutanoyl-ACP,isovaleryl-ACP + CoA in the cytosol. 3-methylbutanoyl-CoA[acyl-carrier-protein] transferase (EC 2.3.1.180), encoded by IIE_RS05940 or IIE_RS25545 or IIE_RS25520.
- CoA + Palmitoyl-ACP (n-C16:0ACP) ⇌ acyl carrier protein + Palmitoyl-CoA (n-C16:0CoA) in the cytosol. hexadecanoyl-ACP[acyl-carrier-protein] transferase (EC 2.3.1.180), encoded by IIE_RS05940 or IIE_RS25545 or IIE_RS25520.
- CoA + Octadecanoyl-ACP (n-C18:0ACP) ⇌ acyl carrier protein + Stearoyl-CoA (n-C18:0CoA) in the cytosol. stearyl-ACP[acyl-carrier-protein] transferase (EC 2.3.1.180), encoded by IIE_RS25545 or IIE_RS05940 or IIE_RS25520.
- CoA + Myristoyl-ACP (n-C14:0ACP) ⇌ acyl carrier protein + Tetradecanoyl-CoA (n-C14:0CoA) in the cytosol. tetradecanoyl-ACP[acyl-carrier-protein] transferase (EC 2.3.1.180), encoded by IIE_RS25545 or IIE_RS05940 or IIE_RS25520.
- 1-tetradecanoyl-sn-glycerol 3-phosphate + Tetradecanoyl-CoA (n-C14:0CoA) → CoA + 1,2-ditetradecanoyl-sn-glycerol 3-phosphate in the cytosol. myristoyl-1-acylglycerol-3-phosphate O-acyltransferase (EC 2.3.1.51), encoded by IIE_RS13840 or IIE_RS29960 or WP_000616577.1 or WP_000277778.1.
- CTP + H+ + 1,2-ditetradecanoyl-sn-glycerol 3-phosphate → CDP-1,2-ditetradecanoylglycerol + Diphosphate in the cytosol. CDP-diacylglycerol synthetase (n-C14:0) (EC 2.7.7.41), encoded by WP_000813592.1 or IIE_RS06090.
- CDP-1,2-ditetradecanoylglycerol + Glycerol 3-phosphate → CMP + H+ + Phosphatidylglycerophosphate (ditetradecanoyl, n-C14:0) in the cytosol. Phosphatidylglycerol synthase (n-C14:0) (EC 2.7.8.5), encoded by IIE_RS06290 or WP_001052967.1.
- H2O + Phosphatidylglycerophosphate (ditetradecanoyl, n-C14:0) → Phosphatidylglycerol (ditetradecanoyl, n-C14:0) + phosphate in the cytosol. phosphatidylglycerol phosphate phosphatase (n-C14:0) (EC 3.1.3.27), encoded by WP_000665103.1 or (IIE_RS00745 or IIE_RS18380 or WP_000868582.1 or IIE_RS13515).
- 2 Phosphatidylglycerol (ditetradecanoyl, n-C14:0) ⇌ cardiolipin (tetratetradecanoyl, n-C14:0) + Glycerol in the cytosol. myristoyl-cardiolipin synthase (EC 2.7.8.-), encoded by IIE_RS23270 or IIE_RS18825 or IIE_RS29180 or IIE_RS14700 or IIE_RS15840.
- 2 Phosphatidylglycerol (dihexadecanoyl, n-C16:0) ⇌ cardiolipin (tetrahexadecanoyl, n-C16:0) + Glycerol in the cytosol. palmitoyl-cardiolipin synthase (EC 2.7.8.-), encoded by IIE_RS14700 or IIE_RS29180 or IIE_RS23270 or IIE_RS18825 or IIE_RS15840.
- 2 Phosphatidylglycerol (dioctadecanoyl, n-C18:0) ⇌ cardiolipin (tetraoctadecanoyl, n-C18:0) + Glycerol in the cytosol. stearoyl-cardiolipin synthase (EC 2.7.8.-), encoded by IIE_RS14700 or IIE_RS29180 or IIE_RS23270 or IIE_RS18825 or IIE_RS15840.
- 2 Phosphatidylglycerol (12-methyl-tetradecanoyl, anteiso-C15) ⇌ cardiolipin (12-methyl-tetradecanoyl, anteiso-C15) + Glycerol in the cytosol. anteisopentadecanoyl-cardiolipin synthase (EC 2.7.8.-), encoded by IIE_RS14700 or IIE_RS29180 or IIE_RS18825 or IIE_RS23270 or IIE_RS15840.
- 2 Phosphatidylglycerol (14-methyl-hexadecanoyl, anteiso-C17) ⇌ cardiolipin (14-methyl-hexadecanoyl, anteiso-C17) + Glycerol in the cytosol. anteisoheptadecanoyl-cardiolipin synthase (EC 2.7.8.-), encoded by IIE_RS14700 or IIE_RS29180 or IIE_RS23270 or IIE_RS18825 or IIE_RS15840.
- 2 Phosphatidylglycerol (12-methyltridecanoyl, iso-C14) ⇌ cardiolipin (12-methyl-tridecanoyl, iso-C14) + Glycerol in the cytosol. isotetradecanoyl-cardiolipin synthase (EC 2.7.8.-), encoded by IIE_RS15840 or IIE_RS14700 or IIE_RS29180 or IIE_RS18825 or IIE_RS23270.
- 2 Phosphatidylglycerol (13-methyltetradecanoyl, iso-C15) ⇌ cardiolipin (13-methyl-tetradecanoyl, iso-C15) + Glycerol in the cytosol. isopentadecanoyl-cardiolipin synthase (EC 2.7.8.-), encoded by IIE_RS15840 or IIE_RS18825 or IIE_RS23270 or IIE_RS14700 or IIE_RS29180.
- 2 Phosphatidylglycerol (14-methylpentadecanoyl, iso-C16) ⇌ cardiolipin (14-methyl-pentadecanoyl, iso-C16) + Glycerol in the cytosol. isohexadecanoyl-cardiolipin synthase (EC 2.7.8.-), encoded by IIE_RS23270 or IIE_RS18825 or IIE_RS29180 or IIE_RS14700 or IIE_RS15840.
- 2 Phosphatidylglycerol (15-methyl-hexadecanoyl, iso-C17) ⇌ cardiolipin (15-methyl-hexadecanoyl, iso-C17) + Glycerol in the cytosol. isoheptadecanoyl-cardiolipin synthase (EC 2.7.8.-), encoded by IIE_RS15840 or IIE_RS23270 or IIE_RS18825 or IIE_RS29180 or IIE_RS14700.
- ATP + Glycerol → ADP + Glycerol 3-phosphate + H+ in the cytosol. Glycerol Kinase (EC 2.7.1.30), encoded by IIE_RS19515 or WP_000760011.1.
- Dodecanoyl-ACP (n-C12:0ACP) + Glycerol 3-phosphate → 1-acyl-sn-glycerol 3-phosphate(2-) + acyl carrier protein in the cytosol. glycerol-3-phosphate acyltransferase (C12:0) (EC 2.3.1.15), encoded by (WP_000610869.1 or WP_000258975.1) or (IIE_RS07175 and IIE_RS05935).
- 1-acyl-sn-glycerol 3-phosphate(2-) + Dodecanoyl-ACP (n-C12:0ACP) → acyl carrier protein + 1,2-didodecanoyl-sn-glycerol 3-phosphate in the cytosol. 1-tetradecanoyl-sn-glycerol 3-phosphate O-acyltransferase (n-C12:0) (EC 2.3.1.51), encoded by WP_000277778.1 or IIE_RS13840 or WP_000616577.1 or IIE_RS29960.
- CTP + H+ + 1,2-didodecanoyl-sn-glycerol 3-phosphate → CDP-1,2-didodecanoylglycerol + Diphosphate in the cytosol. CDP-diacylglycerol synthetase (n-C12:0) (EC 2.7.7.41), encoded by IIE_RS06090 or WP_000813592.1.
- CDP-1,2-didodecanoylglycerol + Glycerol 3-phosphate → CMP + H+ + Phosphatidylglycerophosphate (didodecanoyl, n-C12:0) in the cytosol. Phosphatidylglycerol synthase (n-C12:0) (EC 2.7.8.5), encoded by WP_001052967.1 or IIE_RS06290.
- H2O + Phosphatidylglycerophosphate (didodecanoyl, n-C12:0) → Phosphatidylglycerol (didodecanoyl, n-C12:0) + phosphate in the cytosol. phosphatidylglycerol phosphate phosphatase (n-C14:0) (EC 3.1.3.27), encoded by WP_000665103.1 or (IIE_RS13515 or IIE_RS18380 or WP_000868582.1 or IIE_RS00745).
- CDP-1,2-didodecanoylglycerol + L-serine → CMP + H+ + phosphatidylserine (didodecanoyl, n-C12:0) in the cytosol. Phosphatidylserine syntase (n-C12:0) (EC 2.7.8.8), encoded by WP_000285417.1 or IIE_RS19820 or IIE_RS07690 or WP_000483084.1 or IIE_RS17730 or WP_000008338.1.
- H+ + phosphatidylserine (didodecanoyl, n-C12:0) → CO2 + phosphatidylethanolamine (didodecanoyl, n-C12:0) in the cytosol. Phosphatidylserine decarboxylase (n-C12:0) (EC 4.1.1.65), encoded by WP_001255003.1 or IIE_RS03095.
- 1-acyl-sn-glycerol 3-phosphate(2-) + H2O → laurate + Glycerol 3-phosphate + H+ in the cytosol. Lysophospholipase L1 (2-acylglycerophosphotidate, n-C12:0) (EC 3.1.1.5), encoded by IIE_RS00755 or IIE_RS15565.
- Glycerol 3-phosphate + Myristoyl-ACP (n-C14:0ACP) → 1-tetradecanoyl-sn-glycerol 3-phosphate + acyl carrier protein in the cytosol. glycerol-3-phosphate acyltransferase (C14:0) (EC 2.3.1.15), encoded by (WP_000258975.1 or WP_000610869.1) or (IIE_RS07175 and IIE_RS05935).
- 1-tetradecanoyl-sn-glycerol 3-phosphate + Myristoyl-ACP (n-C14:0ACP) → acyl carrier protein + 1,2-ditetradecanoyl-sn-glycerol 3-phosphate in the cytosol. 1-tetradecanoyl-sn-glycerol 3-phosphate O-acyltransferase (n-C14:0) (EC 2.3.1.51), encoded by WP_000277778.1 or IIE_RS13840 or WP_000616577.1 or IIE_RS29960.
- 1-tetradecanoyl-sn-glycerol 3-phosphate + H2O → Glycerol 3-phosphate + H+ + tetradecanoate (n-C14:0) in the cytosol. Lysophospholipase L1 (2-acylglycerophosphotidate, n-C14:0) (EC 3.1.1.5), encoded by IIE_RS00755 or IIE_RS15565.
- Glycerol 3-phosphate + cis-tetradec-7-enoyl-[acyl-carrier protein] (n-C14:1) → 1-tetradec-7-enoyl-sn-glycerol 3-phosphate + acyl carrier protein in the cytosol. glycerol-3-phosphate acyltransferase (C14:1) (EC 2.3.1.15), encoded by (WP_000258975.1 or WP_000610869.1) or (IIE_RS07175 and IIE_RS05935).
- 1-tetradec-7-enoyl-sn-glycerol 3-phosphate + cis-tetradec-7-enoyl-[acyl-carrier protein] (n-C14:1) → acyl carrier protein + 1,2-ditetradec-7-enoyl-sn-glycerol 3-phosphate in the cytosol. 1-tetradec-7-enoyl-sn-glycerol 3-phosphate O-acyltransferase (n-C14:1) (EC 2.3.1.51), encoded by WP_000277778.1 or IIE_RS29960 or WP_000616577.1 or IIE_RS13840.
- CTP + H+ + 1,2-ditetradec-7-enoyl-sn-glycerol 3-phosphate → CDP-1,2-ditetradec-7-enoylglycerol + Diphosphate in the cytosol. CDP-diacylglycerol synthetase (n-C14:1) (EC 2.7.7.41), encoded by WP_000813592.1 or IIE_RS06090.
- CDP-1,2-ditetradec-7-enoylglycerol + Glycerol 3-phosphate → CMP + H+ + Phosphatidylglycerophosphate (ditetradec-7-enoyl, n-C14:1) in the cytosol. Phosphatidylglycerol synthase (n-C14:1) (EC 2.7.8.5), encoded by WP_001052967.1 or IIE_RS06290.
- H2O + Phosphatidylglycerophosphate (ditetradec-7-enoyl, n-C14:1) → Phosphatidylglycerol (ditetradec-7-enoyl, n-C14:1) + phosphate in the cytosol. phosphatidylglycerol phosphate phosphatase (n-C14:1) (EC 3.1.3.27), encoded by WP_000665103.1 or (IIE_RS13515 or IIE_RS18380 or WP_000868582.1 or IIE_RS00745).
- CDP-1,2-ditetradec-7-enoylglycerol + L-serine → CMP + H+ + phosphatidylserine (ditetradec-7-enoyl, n-C14:1) in the cytosol. Phosphatidylserine syntase (n-C14:1) (EC 2.7.8.8), encoded by WP_000483084.1 or IIE_RS07690 or IIE_RS19820 or WP_000285417.1 or IIE_RS17730 or WP_000008338.1.
- H+ + phosphatidylserine (ditetradec-7-enoyl, n-C14:1) → CO2 + phosphatidylethanolamine (ditetradec-7-enoyl, n-C14:1) in the cytosol. Phosphatidylserine decarboxylase (n-C14:1) (EC 4.1.1.65), encoded by WP_001255003.1 or IIE_RS03095.
- 1-tetradec-7-enoyl-sn-glycerol 3-phosphate + H2O → Glycerol 3-phosphate + H+ + tetradecenoate (n-C14:1) in the cytosol. Lysophospholipase L1 (2-acylglycerophosphotidate, n-C14:1) (EC 3.1.1.5), encoded by IIE_RS00755 or IIE_RS15565.
- Glycerol 3-phosphate + Palmitoyl-ACP (n-C16:0ACP) → 1-hexadecanoyl-sn-glycerol 3-phosphate + acyl carrier protein in the cytosol. glycerol-3-phosphate acyltransferase (C16:0) (EC 2.3.1.15), encoded by (WP_000258975.1 or WP_000610869.1) or (IIE_RS07175 and IIE_RS05935).
- 1-hexadecanoyl-sn-glycerol 3-phosphate + Palmitoyl-CoA (n-C16:0CoA) → CoA + 1,2-dihexadecanoyl-sn-glycerol 3-phosphate in the cytosol. palmitoyl-1-acylglycerol-3-phosphate O-acyltransferase (EC 2.3.1.51), encoded by WP_000277778.1 or IIE_RS13840 or IIE_RS29960 or WP_000616577.1.
- CTP + H+ + 1,2-dihexadecanoyl-sn-glycerol 3-phosphate → CDP-1,2-dihexadecanoylglycerol + Diphosphate in the cytosol. CDP-diacylglycerol synthetase (n-C16:0) (EC 2.7.7.41), encoded by IIE_RS06090 or WP_000813592.1.
- CDP-1,2-dihexadecanoylglycerol + Glycerol 3-phosphate → CMP + H+ + Phosphatidylglycerophosphate (dihexadecanoyl, n-C16:0) in the cytosol. Phosphatidylglycerol synthase (n-C16:0) (EC 2.7.8.5), encoded by WP_001052967.1 or IIE_RS06290.
- H2O + Phosphatidylglycerophosphate (dihexadecanoyl, n-C16:0) → Phosphatidylglycerol (dihexadecanoyl, n-C16:0) + phosphate in the cytosol. phosphatidylglycerol phosphate phosphatase (n-C16:0) (EC 3.1.3.27), encoded by WP_000665103.1 or (WP_000868582.1 or IIE_RS18380 or IIE_RS13515 or IIE_RS00745).
- CDP-1,2-dihexadecanoylglycerol + L-serine → CMP + H+ + phosphatidylserine (dihexadecanoyl, n-C16:0) in the cytosol. Phosphatidylserine syntase (n-C16:0) (EC 2.7.8.8), encoded by WP_000483084.1 or IIE_RS07690 or IIE_RS19820 or WP_000285417.1 or IIE_RS17730 or WP_000008338.1.
- H+ + phosphatidylserine (dihexadecanoyl, n-C16:0) → CO2 + phosphatidylethanolamine (dihexadecanoyl, n-C16:0) in the cytosol. Phosphatidylserine decarboxylase (n-C16:0) (EC 4.1.1.65), encoded by IIE_RS03095 or WP_001255003.1.
- 1-hexadecanoyl-sn-glycerol 3-phosphate + Palmitoyl-ACP (n-C16:0ACP) → acyl carrier protein + 1,2-dihexadecanoyl-sn-glycerol 3-phosphate in the cytosol. 1-hexadecanoyl-sn-glycerol 3-phosphate O-acyltransferase (n-C16:0) (EC 2.3.1.51), encoded by WP_000616577.1 or IIE_RS29960 or IIE_RS13840 or WP_000277778.1.
- 1-hexadecanoyl-sn-glycerol 3-phosphate + H2O → Glycerol 3-phosphate + H+ + Hexadecanoate (n-C16:0) in the cytosol. Lysophospholipase L1 (2-acylglycerophosphotidate, n-C16:0) (EC 3.1.1.5), encoded by IIE_RS00755 or IIE_RS15565.
- Glycerol 3-phosphate + cis-hexadec-9-enoyl-[acyl-carrier protein] (n-C16:1) → 1-hexadec-9-enoyl-sn-glycerol 3-phosphate + acyl carrier protein in the cytosol. glycerol-3-phosphate acyltransferase (C16:1) (EC 2.3.1.15), encoded by (WP_000258975.1 or WP_000610869.1) or (IIE_RS07175 and IIE_RS05935).
- 1-hexadec-9-enoyl-sn-glycerol 3-phosphate + cis-hexadec-9-enoyl-[acyl-carrier protein] (n-C16:1) → acyl carrier protein + 1,2-dihexadec-9-enoyl-sn-glycerol 3-phosphate in the cytosol. 1-hexadec-7-enoyl-sn-glycerol 3-phosphate O-acyltransferase (n-C16:1) (EC 2.3.1.51), encoded by IIE_RS29960 or WP_000616577.1 or IIE_RS13840 or WP_000277778.1.
- CTP + H+ + 1,2-dihexadec-9-enoyl-sn-glycerol 3-phosphate → CDP-1,2-dihexadec-9-enoylglycerol + Diphosphate in the cytosol. CDP-diacylglycerol synthetase (n-C16:1) (EC 2.7.7.41), encoded by WP_000813592.1 or IIE_RS06090.
- CDP-1,2-dihexadec-9-enoylglycerol + Glycerol 3-phosphate → CMP + H+ + Phosphatidylglycerophosphate (dihexadec-9-enoyl, n-C16:1) in the cytosol. Phosphatidylglycerol synthase (n-C16:1) (EC 2.7.8.5), encoded by IIE_RS06290 or WP_001052967.1.
- H2O + Phosphatidylglycerophosphate (dihexadec-9-enoyl, n-C16:1) → Phosphatidylglycerol (dihexadec-9-enoyl, n-C16:1) + phosphate in the cytosol. phosphatidylglycerol phosphate phosphatase (n-C16:1) (EC 3.1.3.27), encoded by WP_000665103.1 or (IIE_RS00745 or IIE_RS18380 or WP_000868582.1 or IIE_RS13515).
- CDP-1,2-dihexadec-9-enoylglycerol + L-serine → CMP + H+ + phosphatidylserine (dihexadec-9-enoyl, n-C16:1) in the cytosol. Phosphatidylserine syntase (n-C16:1) (EC 2.7.8.8), encoded by IIE_RS17730 or WP_000008338.1 or WP_000483084.1 or IIE_RS07690 or WP_000285417.1 or IIE_RS19820.
- H+ + phosphatidylserine (dihexadec-9-enoyl, n-C16:1) → CO2 + phosphatidylethanolamine (dihexadec-9enoyl, n-C16:1) in the cytosol. Phosphatidylserine decarboxylase (n-C16:1) (EC 4.1.1.65), encoded by WP_001255003.1 or IIE_RS03095.
- 1-hexadec-9-enoyl-sn-glycerol 3-phosphate + H2O → Glycerol 3-phosphate + H+ + Hexadecenoate (n-C16:1) in the cytosol. Lysophospholipase L1 (2-acylglycerophosphotidate, n-C16:1) (EC 3.1.1.5), encoded by IIE_RS00755 or IIE_RS15565.
- Glycerol 3-phosphate + Octadecanoyl-ACP (n-C18:0ACP) → 1-octadecanoyl-sn-glycerol 3-phosphate + acyl carrier protein in the cytosol. glycerol-3-phosphate acyltransferase (C18:0) (EC 2.3.1.15), encoded by (WP_000258975.1 or WP_000610869.1) or (IIE_RS05935 and IIE_RS07175).
- 1-octadecanoyl-sn-glycerol 3-phosphate + Stearoyl-CoA (n-C18:0CoA) → CoA + 1,2-dioctadecanoyl-sn-glycerol 3-phosphate in the cytosol. stearoyl-1-acylglycerol-3-phosphate O-acyltransferase (EC 2.3.1.51), encoded by IIE_RS29960 or WP_000616577.1 or IIE_RS13840 or WP_000277778.1.
- CTP + H+ + 1,2-dioctadecanoyl-sn-glycerol 3-phosphate → CDP-1,2-dioctadecanoylglycerol + Diphosphate in the cytosol. CDP-diacylglycerol synthetase (n-C18:0) (EC 2.7.7.41), encoded by IIE_RS06090 or WP_000813592.1.
- CDP-1,2-dioctadecanoylglycerol + Glycerol 3-phosphate → CMP + H+ + Phosphatidylglycerophosphate (dioctadecanoyl, n-C18:0) in the cytosol. Phosphatidylglycerol synthase (n-C18:0) (EC 2.7.8.5), encoded by WP_001052967.1 or IIE_RS06290.
- H2O + Phosphatidylglycerophosphate (dioctadecanoyl, n-C18:0) → Phosphatidylglycerol (dioctadecanoyl, n-C18:0) + phosphate in the cytosol. phosphatidylglycerol phosphate phosphatase (n-C18:0) (EC 3.1.3.27), encoded by WP_000665103.1 or (IIE_RS00745 or IIE_RS18380 or WP_000868582.1 or IIE_RS13515).
- CDP-1,2-dioctadecanoylglycerol + L-serine → CMP + H+ + phosphatidylserine (dioctadecanoyl, n-C18:0) in the cytosol. Phosphatidylserine syntase (n-C18:0) (EC 2.7.8.8), encoded by IIE_RS07690 or WP_000483084.1 or IIE_RS19820 or WP_000285417.1 or IIE_RS17730 or WP_000008338.1.
- H+ + phosphatidylserine (dioctadecanoyl, n-C18:0) → CO2 + phosphatidylethanolamine (dioctadecanoyl, n-C18:0) in the cytosol. Phosphatidylserine decarboxylase (n-C18:0) (EC 4.1.1.65), encoded by IIE_RS03095 or WP_001255003.1.
- H2O + 1,2-dioctadecanoyl-sn-glycerol 3-phosphate → 1,2-Diacyl-sn-glycerol (dioctadecanoyl, n-C18:0) + phosphate in the cytosol. Phosphatidate phosphatase (n-C18:0) (EC 3.1.3.4), no gene assigned.
- 1,2-Diacyl-sn-glycerol (dioctadecanoyl, n-C18:0) + ATP → ADP + H+ + 1,2-dioctadecanoyl-sn-glycerol 3-phosphate in the cytosol. diacylglycerol kinase (n-C18:0) (EC 2.7.1.107), encoded by IIE_RS03285 or WP_000085781.1 or WP_000977679.1 or WP_000715464.1.
- 1-octadecanoyl-sn-glycerol 3-phosphate + Octadecanoyl-ACP (n-C18:0ACP) → acyl carrier protein + 1,2-dioctadecanoyl-sn-glycerol 3-phosphate in the cytosol. 1-octadecanoyl-sn-glycerol 3-phosphate O-acyltransferase (n-C18:0) (EC 2.3.1.51), encoded by WP_000277778.1 or IIE_RS13840 or WP_000616577.1 or IIE_RS29960.
- 1-octadecanoyl-sn-glycerol 3-phosphate + H2O → Glycerol 3-phosphate + H+ + octadecanoate (n-C18:0) in the cytosol. Lysophospholipase L1 (2-acylglycerophosphotidate, n-C18:0) (EC 3.1.1.5), encoded by IIE_RS15565 or IIE_RS00755.
- Glycerol 3-phosphate + cis-octadec-11-enoyl-[acyl-carrier protein] (n-C18:1) → 1-octadec-11-enoyl-sn-glycerol 3-phosphate + acyl carrier protein in the cytosol. glycerol-3-phosphate acyltransferase (C18:1) (EC 2.3.1.15), encoded by (WP_000258975.1 or WP_000610869.1) or (IIE_RS05935 and IIE_RS07175).
- 1-octadec-11-enoyl-sn-glycerol 3-phosphate + cis-octadec-11-enoyl-[acyl-carrier protein] (n-C18:1) → acyl carrier protein + 1,2-dioctadec-11-enoyl-sn-glycerol 3-phosphate in the cytosol. 1-octadec-7-enoyl-sn-glycerol 3-phosphate O-acyltransferase (n-C18:1) (EC 2.3.1.51), encoded by IIE_RS29960 or WP_000616577.1 or IIE_RS13840 or WP_000277778.1.
- CTP + H+ + 1,2-dioctadec-11-enoyl-sn-glycerol 3-phosphate → CDP-1,2-dioctadec-11-enoylglycerol + Diphosphate in the cytosol. CDP-diacylglycerol synthetase (n-C18:1) (EC 2.7.7.41), encoded by IIE_RS06090 or WP_000813592.1.
- CDP-1,2-dioctadec-11-enoylglycerol + Glycerol 3-phosphate → CMP + H+ + Phosphatidylglycerophosphate (dioctadec-11-enoyl, n-C18:1) in the cytosol. Phosphatidylglycerol synthase (n-C18:1) (EC 2.7.8.5), encoded by WP_001052967.1 or IIE_RS06290.
- H2O + Phosphatidylglycerophosphate (dioctadec-11-enoyl, n-C18:1) → Phosphatidylglycerol (dioctadec-11-enoyl, n-C18:1) + phosphate in the cytosol. phosphatidylglycerol phosphate phosphatase (n-C18:1) (EC 3.1.3.27), encoded by WP_000665103.1 or (IIE_RS00745 or WP_000868582.1 or IIE_RS18380 or IIE_RS13515).
- CDP-1,2-dioctadec-11-enoylglycerol + L-serine → CMP + H+ + phosphatidylserine (dioctadec-11-enoyl, n-C18:1) in the cytosol. Phosphatidylserine syntase (n-C18:1) (EC 2.7.8.8), encoded by WP_000008338.1 or IIE_RS17730 or IIE_RS19820 or WP_000285417.1 or WP_000483084.1 or IIE_RS07690.
- H+ + phosphatidylserine (dioctadec-11-enoyl, n-C18:1) → CO2 + phosphatidylethanolamine (dioctadec-11-enoyl, n-C18:1) in the cytosol. Phosphatidylserine decarboxylase (n-C18:1) (EC 4.1.1.65), encoded by IIE_RS03095 or WP_001255003.1.
- 1-octadec-11-enoyl-sn-glycerol 3-phosphate + H2O → Glycerol 3-phosphate + H+ + octadecenoate (n-C18:1) in the cytosol. Lysophospholipase L1 (2-acylglycerophosphotidate, n-C18:1) (EC 3.1.1.5), encoded by IIE_RS15565 or IIE_RS00755.
- fa4coa,Anteiso-C15:0 CoA Anteisopentadecanoyl-CoA + Glycerol 3-phosphate + H+ → 1-anteisopentadecanoyl-sn-glycerol 3-phosphate (12-methyl-tetradecanoyl, anteiso-C15) + CoA in the cytosol. anteisopentadecanoyl-glycerol-3-phosphate O-acyltransferase (EC 2.3.1.15), encoded by (WP_000258975.1 or WP_000610869.1) or (IIE_RS05935 and IIE_RS07175).
- 1-anteisopentadecanoyl-sn-glycerol 3-phosphate (12-methyl-tetradecanoyl, anteiso-C15) + fa4coa,Anteiso-C15:0 CoA Anteisopentadecanoyl-CoA → CoA + H+ + 1,2-dianteisopentadecanoyl-sn-glycerol 3-phosphate (12-methyl-tetradecanoyl, anteiso-C15) in the cytosol. anteisopentadecanoyl-1-acylglycerol-3-phosphate O-acyltransferase (EC 2.3.1.51), encoded by WP_000277778.1 or IIE_RS13840 or IIE_RS29960 or WP_000616577.1.
- CTP + H+ + 1,2-dianteisopentadecanoyl-sn-glycerol 3-phosphate (12-methyl-tetradecanoyl, anteiso-C15) → CDP-1,2-dianteisopentadecanoylglycerol (12-methyl-tetradecanoyl, anteiso-C15) + Diphosphate in the cytosol. anteisopentadecanoyl-phosphatidate cytidylyltransferase (EC 2.7.7.41), encoded by WP_000813592.1 or IIE_RS06090.
- CDP-1,2-dianteisopentadecanoylglycerol (12-methyl-tetradecanoyl, anteiso-C15) + Glycerol 3-phosphate → CMP + H+ + Phosphatidylglycerophosphate (12-methyl-tetradecanoyl, anteiso-C15) in the cytosol. anteisopentadecanoyl-CDPdiacylglycerolsn-glycerol-3-phosphate 3-phosphatidyltransferase (EC 2.7.8.5), encoded by WP_001052967.1 or IIE_RS06290.
- H2O + Phosphatidylglycerophosphate (12-methyl-tetradecanoyl, anteiso-C15) → Phosphatidylglycerol (12-methyl-tetradecanoyl, anteiso-C15) + phosphate in the cytosol. anteisopentadecanoyl-Phosphatidylglycerophosphate phosphohydrolase (EC 3.1.3.27), encoded by WP_000665103.1 or (IIE_RS00745 or IIE_RS13515 or WP_000868582.1 or IIE_RS18380).
- CDP-1,2-dianteisopentadecanoylglycerol (12-methyl-tetradecanoyl, anteiso-C15) + L-serine → CMP + H+ + Phosphatidylserine (12-methyl-tetradecanoyl, anteiso-C15) in the cytosol. anteisopentadecanoyl-CDPdiacylglycerol-serine O-phosphatidyltransferase (EC 2.7.8.8), encoded by IIE_RS07690 or WP_000483084.1 or IIE_RS19820 or WP_000285417.1 or WP_000008338.1 or IIE_RS17730.
- H+ + Phosphatidylserine (12-methyl-tetradecanoyl, anteiso-C15) → CO2 + Phosphatidylethanolamine (12-methyl-tetradecanoyl, anteiso-C15) in the cytosol. anteisopentadecanoyl-phosphatidylserine decarboxylase (EC 4.1.1.65), encoded by WP_001255003.1 or IIE_RS03095.
- fa12coa,Anteiso-C17:0 CoA Anteisoheptadecanoyl-CoA + Glycerol 3-phosphate → 1-anteisoheptadecanoyl-sn-glycerol 3-phosphate (14-methyl-hexadecanoyl, anteiso-C17) + CoA in the cytosol. anteisoheptadecanoyl-glycerol-3-phosphate O-acyltransferase (EC 2.3.1.15), encoded by (WP_000610869.1 or WP_000258975.1) or (IIE_RS05935 and IIE_RS07175).
- 1-anteisoheptadecanoyl-sn-glycerol 3-phosphate (14-methyl-hexadecanoyl, anteiso-C17) + fa12coa,Anteiso-C17:0 CoA Anteisoheptadecanoyl-CoA → CoA + 1,2-dianteisoheptadecanoyl-sn-glycerol 3-phosphate (14-methyl-hexadecanoyl, anteiso-C17) in the cytosol. anteisoheptadecanoyl-1-acylglycerol-3-phosphate O-acyltransferase (EC 2.3.1.51), encoded by WP_000277778.1 or IIE_RS29960 or WP_000616577.1 or IIE_RS13840.
- CTP + H+ + 1,2-dianteisoheptadecanoyl-sn-glycerol 3-phosphate (14-methyl-hexadecanoyl, anteiso-C17) → CDP-1,2-dianteisoheptadecanoylglycerol (14-methyl-hexadecanoyl, anteiso-C17) + Diphosphate in the cytosol. anteisoheptadecanoyl-phosphatidate cytidylyltransferase (EC 2.7.7.41), encoded by IIE_RS06090 or WP_000813592.1.
- CDP-1,2-dianteisoheptadecanoylglycerol (14-methyl-hexadecanoyl, anteiso-C17) + Glycerol 3-phosphate → CMP + H+ + Phosphatidylglycerophosphate (14-methyl-hexadecanoyl, anteiso-C17) in the cytosol. anteisoheptadecanoyl-CDPdiacylglycerolsn-glycerol-3-phosphate 3-phosphatidyltransferase (EC 2.7.8.5), encoded by WP_001052967.1 or IIE_RS06290.
- H2O + Phosphatidylglycerophosphate (14-methyl-hexadecanoyl, anteiso-C17) → Phosphatidylglycerol (14-methyl-hexadecanoyl, anteiso-C17) + phosphate in the cytosol. anteisoheptadecanoyl-Phosphatidylglycerophosphate phosphohydrolase (EC 3.1.3.27), encoded by WP_000665103.1 or (IIE_RS00745 or IIE_RS13515 or IIE_RS18380 or WP_000868582.1).
- CDP-1,2-dianteisoheptadecanoylglycerol (14-methyl-hexadecanoyl, anteiso-C17) + L-serine → CMP + H+ + Phosphatidylserine (14-methyl-hexadecanoyl, anteiso-C17) in the cytosol. anteisoheptadecanoyl-CDPdiacylglycerol-serine O-phosphatidyltransferase (EC 2.7.8.8), encoded by IIE_RS17730 or WP_000008338.1 or WP_000285417.1 or IIE_RS19820 or IIE_RS07690 or WP_000483084.1.
- H+ + Phosphatidylserine (14-methyl-hexadecanoyl, anteiso-C17) → CO2 + Phosphatidylethanolamine (14-methyl-hexadecanoyl, anteiso-C17) in the cytosol. anteisoheptadecanoyl-phosphatidylserine decarboxylase (EC 4.1.1.65), encoded by WP_001255003.1 or IIE_RS03095.
- H2O + 1,2-dianteisoheptadecanoyl-sn-glycerol 3-phosphate (14-methyl-hexadecanoyl, anteiso-C17) → 1,2-Dianteisoheptadecanoyl-sn-glycerol + phosphate in the cytosol. anteisoheptadecanoyl-phosphatidic acid phosphatase (EC 3.1.3.4), no gene assigned.
- 1,2-Dianteisoheptadecanoyl-sn-glycerol + UDPglucose ⇌ H+ + Monoglucosyl-1,2 dianteisoheptadecanoylglycerol + UDP in the cytosol. anteisoheptadecanoyl-UDP-glucosyltransferase (monoglucosyl), encoded by IIE_RS28565.
- Monoglucosyl-1,2 dianteisoheptadecanoylglycerol + UDPglucose ⇌ Diglucosyl-1,2 dianteisoheptadecanoylglycerol + H+ + UDP in the cytosol. anteisoheptadecanoyl-UDP-glucosyltransferase (diglucosyl), encoded by IIE_RS28565.
- 1,2-Dianteisoheptadecanoyl-sn-glycerol + ATP → ADP + H+ + 1,2-dianteisoheptadecanoyl-sn-glycerol 3-phosphate (14-methyl-hexadecanoyl, anteiso-C17) in the cytosol. anteisoheptadecanoyl-Diacylglycerol kinase (EC 2.7.1.107), encoded by WP_000715464.1 or WP_000977679.1 or WP_000085781.1 or IIE_RS03285.